filtered-Reactions.tbl (DriesClose/Validation-PaRMMoSaHN): methylerythritol phosphate pathway II
Organism: an organism or community that the file does not name
11 reactions and 7 genes.

reaction | equation | compartment | EC | gene rule | PMID
rxn03907_c0: CTP: 2-C-Methyl-D-erythritol 4-phosphate cytidylyltransferase | CTP + 2-C-methyl-D-erythritol4-phosphate <-> PPi + 4--cytidine5-diphospho-2-C-methyl-D-erythritol | cytosol | 2.7.7.60 | EGBHEG_23665 | -
rxn03908_c0: ATP:4-(Cytidine 5'-diphospho)-2-C-methyl-D-erythritol 2-phosphotransferase | ATP + 4--cytidine5-diphospho-2-C-methyl-D-erythritol -> H+ + ADP + 2-phospho-4--cytidine5-diphospho-2-C-methyl-D-erythritol | cytosol | 2.7.1.148 | EGBHEG_24640 | -
rxn03910_c0: 2-Phospho-4-(cytidine 5'-diphospho)-2-C-methyl-D-erythritol CMP-lyase (cyclizing) | 2-phospho-4--cytidine5-diphospho-2-C-methyl-D-erythritol -> CMP + 2-C-methyl-D-erythritol2-4-cyclodiphosphate | cytosol | 4.6.1.12 | EGBHEG_23665 | -
rxn06991_c0: (E)-4-hydroxy-3-methylbut-2-en-1-yl-diphosphate:protein-disulfide | 2-C-methyl-D-erythritol2-4-cyclodiphosphate + Protein dithiol -> H2O + 1-Hydroxy-2-methyl-2-butenyl 4-diphosphate + Protein disulfide | cytosol | 1.17.7.1, 1.17.4.3 | EGBHEG_19655 | -
rxn04113_c0: isopentenyl-diphosphate:NAD(P)+ oxidoreductase | H+ + NADPH + 1-Hydroxy-2-methyl-2-butenyl 4-diphosphate -> H2O + NADP + Isopentenyldiphosphate | cytosol | 1.17.7.4, 1.17.1.2 | EGBHEG_03950 or EGBHEG_25255 | -
rxn04996_c0: dimethyallyl diphosphate:NADP+ oxidoreductase | H+ + NADPH + 1-Hydroxy-2-methyl-2-butenyl 4-diphosphate -> H2O + NADP + DMAPP | cytosol | 1.17.7.4, 1.17.1.2 | EGBHEG_03950 or EGBHEG_25255 | -
rxn08352_c0: 1-hydroxy-2-methyl-2-(E)-butenyl 4-diphosphate reductase (dmpp) | H2O + NAD + DMAPP -> H+ + NADH + 1-Hydroxy-2-methyl-2-butenyl 4-diphosphate | cytosol | 1.17.7.4, 1.17.1.2 | EGBHEG_03950 or EGBHEG_25255 | -
rxn08756_c0: isopentenyl-diphosphate:NAD+ oxidoreductase | H+ + NADH + 1-Hydroxy-2-methyl-2-butenyl 4-diphosphate -> H2O + NAD + Isopentenyldiphosphate | cytosol | 1.17.7.4, 1.17.1.2 | EGBHEG_03950 or EGBHEG_25255 | -
rxn26477_c0: (E)-4-hydroxy-3-methylbut-2-enyl-diphosphate synthase | 2 H+ + 2-C-methyl-D-erythritol2-4-cyclodiphosphate + 2 Reducedferredoxin -> H2O + 1-Hydroxy-2-methyl-2-butenyl 4-diphosphate + 2 Oxidizedferredoxin | cytosol | 1.17.7.3 | EGBHEG_19655 | -
rxn03909_c0: 1-Deoxy-D-xylulose-5-phosphate pyruvate-lyase (carboxylating) | H+ + Pyruvate + Glyceraldehyde3-phosphate -> CO2 + 1-deoxy-D-xylulose5-phosphate | cytosol | 2.2.1.7, 4.1.3.37 | EGBHEG_22070 | -
rxn03958_c0: 1-Deoxy-D-xylulose-5-phosphate isomeroreductase | NADP + 2-C-methyl-D-erythritol4-phosphate <-> H+ + NADPH + 1-deoxy-D-xylulose5-phosphate | cytosol | 1.1.1.267 | EGBHEG_19645 | -

Genes: EGBHEG_23665, EGBHEG_24640, EGBHEG_22070, EGBHEG_19645, EGBHEG_03950, EGBHEG_25255, EGBHEG_19655